One subsystem of GCA_000018045.1 (dienerlab/2026_strain_course), a genome-scale metabolic model of an organism or community that the file does not name: 3 reactions and 9 genes.

1. ATP phosphohydrolase (protein-secreting), EC 7.6.2.2
   H2O + ATP => Phosphate + H+ + ADP  (cytosol)
   Genes: CP000822_1_62 or CP000822_1_1599 or CP000822_1_1862 or CP000822_1_1962 or CP000822_1_2248 or CP000822_1_2249 or CP000822_1_2342 or CP000822_1_3231 or CP000822_1_4045

2. F(1)-ATPase, EC 7.1.2.2
   Phosphate [cytosol] + ADP [cytosol] + 4 H+ [extracellular space] => H2O [cytosol] + 3 H+ [cytosol] + ATP [cytosol]
   Genes: CP000822_1_62

3. ATP synthase (three protons for one ATP), EC 7.1.2.2
   H2O [cytosol] + 2 H+ [cytosol] + ATP [cytosol] => Phosphate [cytosol] + ADP [cytosol] + 3 H+ [extracellular space]
   Genes: CP000822_1_62

Subsystem: ATP biosynthesis